A KEGG organism pathway
Organism: Tyto alba (Barn owl) (Eukaryotes > Animals > Birds > Strigiformes) (part 2 of 2)
Projected from a reference pathway through KEGG orthologs, so not all of it need apply to this organism.

## Reaction sequence 2
(25) Butanoyl-CoA <=> Crotonoyl-CoA. Butanoyl-CoA + FAD <=> FADH2 + Crotonoyl-CoA (R01175, EC 1.3.3.6, 1.3.8.1, 1.3.8.7). Catalysed by acyl-CoA oxidase: ACOX1, ACOX3; butyryl-CoA dehydrogenase: 104359464; acyl-CoA dehydrogenase: ACADM, 104366752; short-chain 2-methylacyl-CoA dehydrogenase: ACADSB.
(26) Crotonoyl-CoA <=> (S)-3-Hydroxybutanoyl-CoA. (S)-3-Hydroxybutanoyl-CoA <=> Crotonoyl-CoA + H2O (R03026, EC 4.2.1.17). Catalysed by enoyl-CoA hydratase: ECHS1; enoyl-CoA hydratase / 3-hydroxyacyl-CoA dehydrogenase / 3,2-trans-enoyl-CoA isomerase: EHHADH; enoyl-CoA hydratase / long-chain 3-hydroxyacyl-CoA dehydrogenase: HADHA.
(27) (S)-3-Hydroxybutanoyl-CoA <=> Acetoacetyl-CoA. (S)-3-Hydroxybutanoyl-CoA + NAD+ <=> Acetoacetyl-CoA + NADH + H+ (R01975, EC 1.1.1.35). Catalysed by 3-hydroxyacyl-CoA dehydrogenase: HADH; enoyl-CoA hydratase / 3-hydroxyacyl-CoA dehydrogenase / 3,2-trans-enoyl-CoA isomerase: EHHADH.
(28) Acetoacetyl-CoA <=> Acetyl-CoA. 2 Acetyl-CoA <=> CoA + Acetoacetyl-CoA (R00238, EC 2.3.1.16, 2.3.1.9). Catalysed by acetyl-CoA C-acetyltransferase: ACAT2, ACAT1; acetyl-CoA acyltransferase 2: ACAA2; acetyl-CoA acyltransferase: HADHB; acetyl-CoA acyltransferase 1: ACAA1.

## Reaction sequence 3
(1) Acyl-CoA + Acetyl-CoA => 3-Oxoacyl-CoA. Acyl-CoA + Acetyl-CoA <=> CoA + 3-Oxoacyl-CoA (R00391, EC 2.3.1.16). Catalysed by acetyl-CoA acyltransferase 2: ACAA2; acetyl-CoA acyltransferase: HADHB.
(2) 3-Oxoacyl-CoA => (3S)-3-Hydroxyacyl-CoA. (3S)-3-Hydroxyacyl-CoA + NAD+ <=> 3-Oxoacyl-CoA + NADH + H+ (R01778, EC 1.1.1.211, 1.1.1.35). Catalysed by 3-hydroxyacyl-CoA dehydrogenase: HADH; enoyl-CoA hydratase / long-chain 3-hydroxyacyl-CoA dehydrogenase: HADHA.
(3) (3S)-3-Hydroxyacyl-CoA => trans-2,3-Dehydroacyl-CoA. (3S)-3-Hydroxyacyl-CoA <=> trans-2,3-Dehydroacyl-CoA + H2O (R02685, EC 4.2.1.17). Catalysed by enoyl-CoA hydratase: ECHS1; enoyl-CoA hydratase / long-chain 3-hydroxyacyl-CoA dehydrogenase: HADHA.
(4) trans-2,3-Dehydroacyl-CoA => Acyl-CoA. Acyl-CoA + NADP+ <=> trans-2,3-Dehydroacyl-CoA + NADPH + H+ (R07162, EC 1.3.1.38). Catalysed by mitochondrial enoyl-[acyl-carrier protein] reductase / trans-2-enoyl-CoA reductase: MECR.
(5) From the substrate of step 1: Butanoyl-CoA + Acetyl-CoA <=> 3-Oxohexanoyl-CoA. Reaction R01177 (ACAT2, ACAT1, ACAA2, HADHB, ACAA1), as in step 24 of reaction sequence 2.
(6) 3-Oxohexanoyl-CoA <=> (S)-Hydroxyhexanoyl-CoA. Reaction R04748 (HADH, EHHADH, HADHA), as in step 23 of reaction sequence 2.
(7) (S)-Hydroxyhexanoyl-CoA <=> trans-Hex-2-enoyl-CoA. Reaction R04749 (ECHS1, EHHADH, HADHA), as in step 22 of reaction sequence 2.
(8) trans-Hex-2-enoyl-CoA => Hexanoyl-CoA. trans-Hex-2-enoyl-CoA + NADPH + H+ <=> Hexanoyl-CoA + NADP+ (R06985, EC 1.3.1.38). Catalysed by mitochondrial enoyl-[acyl-carrier protein] reductase / trans-2-enoyl-CoA reductase: MECR.
(9) Hexanoyl-CoA + Acetyl-CoA <=> 3-Oxooctanoyl-CoA. Reaction R04747 (ACAA2, HADHB, ACAA1), as in step 20 of reaction sequence 2.
(10) 3-Oxooctanoyl-CoA <=> (S)-3-Hydroxyoctanoyl-CoA. Reaction R04745 (HADH, EHHADH, HADHA), as in step 19 of reaction sequence 2.
(11) (S)-3-Hydroxyoctanoyl-CoA <=> trans-Oct-2-enoyl-CoA. Reaction R04746 (ECHS1, EHHADH, HADHA), as in step 18 of reaction sequence 2.
(12) trans-Oct-2-enoyl-CoA => Octanoyl-CoA. Octanoyl-CoA + NADP+ <=> trans-Oct-2-enoyl-CoA + NADPH + H+ (R03776, EC 1.3.1.38). Catalysed by mitochondrial enoyl-[acyl-carrier protein] reductase / trans-2-enoyl-CoA reductase: MECR.
(13) Octanoyl-CoA + Acetyl-CoA <=> 3-Oxodecanoyl-CoA. Reaction R03778 (ACAA2, HADHB, ACAA1), as in step 16 of reaction sequence 2.
(14) 3-Oxodecanoyl-CoA <=> (S)-Hydroxydecanoyl-CoA. Reaction R04743 (HADH, EHHADH, HADHA), as in step 15 of reaction sequence 2.
(15) (S)-Hydroxydecanoyl-CoA <=> trans-Dec-2-enoyl-CoA. Reaction R04744 (ECHS1, EHHADH, HADHA), as in step 14 of reaction sequence 2.
(16) trans-Dec-2-enoyl-CoA => Decanoyl-CoA. Decanoyl-CoA + NADP+ <=> trans-Dec-2-enoyl-CoA + NADPH + H+ (R04753, EC 1.3.1.38). Catalysed by mitochondrial enoyl-[acyl-carrier protein] reductase / trans-2-enoyl-CoA reductase: MECR.
(17) Decanoyl-CoA + Acetyl-CoA <=> 3-Oxododecanoyl-CoA. Reaction R04742 (ACAA2, HADHB, ACAA1), as in step 12 of reaction sequence 2.
(18) 3-Oxododecanoyl-CoA <=> (S)-3-Hydroxydodecanoyl-CoA. Reaction R04741 (HADH, EHHADH, HADHA), as in step 11 of reaction sequence 2.
(19) (S)-3-Hydroxydodecanoyl-CoA <=> 2-trans-Dodecenoyl-CoA. Reaction R04170 (ECHS1, EHHADH, HADHA), as in step 10 of reaction sequence 2.
(20) 2-trans-Dodecenoyl-CoA => Lauroyl-CoA. Lauroyl-CoA + NADP+ <=> 2-trans-Dodecenoyl-CoA + NADPH + H+ (R03856, EC 1.3.1.38). Catalysed by mitochondrial enoyl-[acyl-carrier protein] reductase / trans-2-enoyl-CoA reductase: MECR.
(21) Lauroyl-CoA + Acetyl-CoA <=> 3-Oxotetradecanoyl-CoA. Reaction R03858 (ACAA2, HADHB, ACAA1), as in step 8 of reaction sequence 2.
(22) 3-Oxotetradecanoyl-CoA <=> (S)-3-Hydroxytetradecanoyl-CoA. Reaction R04739 (HADH, EHHADH, HADHA), as in step 7 of reaction sequence 2.
(23) (S)-3-Hydroxytetradecanoyl-CoA <=> trans-Tetradec-2-enoyl-CoA. Reaction R04740 (ECHS1, EHHADH, HADHA), as in step 6 of reaction sequence 2.
(24) trans-Tetradec-2-enoyl-CoA => Tetradecanoyl-CoA. Tetradecanoyl-CoA + NADP+ <=> trans-Tetradec-2-enoyl-CoA + NADPH + H+ (R03989, EC 1.3.1.38). Catalysed by mitochondrial enoyl-[acyl-carrier protein] reductase / trans-2-enoyl-CoA reductase: MECR.
(25) Tetradecanoyl-CoA + Acetyl-CoA <=> 3-Oxopalmitoyl-CoA. Reaction R03991 (ACAA2, HADHB, ACAA1), as in step 4 of reaction sequence 2.
(26) 3-Oxopalmitoyl-CoA <=> (S)-3-Hydroxyhexadecanoyl-CoA. Reaction R04737 (HADH, EHHADH, HADHA), as in step 3 of reaction sequence 2.
(27) (S)-3-Hydroxyhexadecanoyl-CoA <=> trans-Hexadec-2-enoyl-CoA. Reaction R04738 (ECHS1, EHHADH, HADHA), as in step 2 of reaction sequence 2.
(28) trans-Hexadec-2-enoyl-CoA => Palmitoyl-CoA. Palmitoyl-CoA + NADP+ <=> trans-Hexadec-2-enoyl-CoA + NADPH + H+ (R01278, EC 1.3.1.38). Catalysed by mitochondrial enoyl-[acyl-carrier protein] reductase / trans-2-enoyl-CoA reductase: MECR.

## Reaction sequence 4
(1) (6Z,9Z,12Z,15Z,18Z,21Z)-Tetracosahexaenoyl-CoA => (2E,6Z,9Z,12Z,15Z,18Z,21Z)-Tetracosaheptaenoyl-CoA. (6Z,9Z,12Z,15Z,18Z,21Z)-Tetracosahexaenoyl-CoA + Oxygen <=> (2E,6Z,9Z,12Z,15Z,18Z,21Z)-Tetracosaheptaenoyl-CoA + Hydrogen peroxide (R07934, EC 1.3.3.6). Catalysed by acyl-CoA oxidase: ACOX1, ACOX3.
(2) (2E,6Z,9Z,12Z,15Z,18Z,21Z)-Tetracosaheptaenoyl-CoA => (3R,6Z,9Z,12Z,15Z,18Z,21Z)-3-Hydroxytetracosahexaenoyl-CoA. (3R,6Z,9Z,12Z,15Z,18Z,21Z)-3-Hydroxytetracosahexaenoyl-CoA <=> (2E,6Z,9Z,12Z,15Z,18Z,21Z)-Tetracosaheptaenoyl-CoA + H2O (R07935, EC 4.2.1.119). Catalysed by (3R)-3-hydroxyacyl-CoA dehydrogenase / 3a,7a,12a-trihydroxy-5b-cholest-24-enoyl-CoA hydratase / enoyl-CoA hydratase 2: HSD17B4 (104363287).
(3) (3R,6Z,9Z,12Z,15Z,18Z,21Z)-3-Hydroxytetracosahexaenoyl-CoA => (6Z,9Z,12Z,15Z,18Z,21Z)-3-Oxotetracosahexaenoyl-CoA. (3R,6Z,9Z,12Z,15Z,18Z,21Z)-3-Hydroxytetracosahexaenoyl-CoA + NAD+ <=> (6Z,9Z,12Z,15Z,18Z,21Z)-3-Oxotetracosahexaenoyl-CoA + NADH + H+ (R07936, EC 1.1.1.-). Catalysed by (3R)-3-hydroxyacyl-CoA dehydrogenase / 3a,7a,12a-trihydroxy-5b-cholest-24-enoyl-CoA hydratase / enoyl-CoA hydratase 2: HSD17B4.
(4) (6Z,9Z,12Z,15Z,18Z,21Z)-3-Oxotetracosahexaenoyl-CoA => (4Z,7Z,10Z,13Z,16Z,19Z)-Docosahexaenoyl-CoA. (4Z,7Z,10Z,13Z,16Z,19Z)-Docosahexaenoyl-CoA + Acetyl-CoA <=> CoA + (6Z,9Z,12Z,15Z,18Z,21Z)-3-Oxotetracosahexaenoyl-CoA (R07937, EC 2.3.1.16, 2.3.1.176). Catalysed by acetyl-CoA acyltransferase 1: ACAA1; sterol carrier protein 2: SCP2 (104358971).
(5) New starting compound: (6Z,9Z,12Z,15Z,18Z)-Tetracosapentaenoyl-CoA => (2E,6Z,9Z,12Z,15Z,18Z)-Tetracosahexaenoyl-CoA. (6Z,9Z,12Z,15Z,18Z)-Tetracosapentaenoyl-CoA + Oxygen <=> (2E,6Z,9Z,12Z,15Z,18Z)-Tetracosahexaenoyl-CoA + Hydrogen peroxide (R07950, EC 1.3.3.6). Catalysed by acyl-CoA oxidase: ACOX1, ACOX3.
(6) (2E,6Z,9Z,12Z,15Z,18Z)-Tetracosahexaenoyl-CoA => (3R,6Z,9Z,12Z,15Z,18Z)-3-Hydroxytetracosapentaenoyl-CoA. (3R,6Z,9Z,12Z,15Z,18Z)-3-Hydroxytetracosapentaenoyl-CoA <=> (2E,6Z,9Z,12Z,15Z,18Z)-Tetracosahexaenoyl-CoA + H2O (R07951, EC 4.2.1.119). Catalysed by (3R)-3-hydroxyacyl-CoA dehydrogenase / 3a,7a,12a-trihydroxy-5b-cholest-24-enoyl-CoA hydratase / enoyl-CoA hydratase 2: HSD17B4.
(7) (3R,6Z,9Z,12Z,15Z,18Z)-3-Hydroxytetracosapentaenoyl-CoA => (6Z,9Z,12Z,15Z,18Z)-3-Oxotetracosapentaenoyl-CoA. (3R,6Z,9Z,12Z,15Z,18Z)-3-Hydroxytetracosapentaenoyl-CoA + NAD+ <=> (6Z,9Z,12Z,15Z,18Z)-3-Oxotetracosapentaenoyl-CoA + NADH + H+ (R07952, EC 1.1.1.-). Catalysed by (3R)-3-hydroxyacyl-CoA dehydrogenase / 3a,7a,12a-trihydroxy-5b-cholest-24-enoyl-CoA hydratase / enoyl-CoA hydratase 2: HSD17B4.
(8) (6Z,9Z,12Z,15Z,18Z)-3-Oxotetracosapentaenoyl-CoA => (4Z,7Z,10Z,13Z,16Z)-Docosapentaenoyl-CoA. (4Z,7Z,10Z,13Z,16Z)-Docosapentaenoyl-CoA + Acetyl-CoA <=> CoA + (6Z,9Z,12Z,15Z,18Z)-3-Oxotetracosapentaenoyl-CoA (R07953, EC 2.3.1.16, 2.3.1.176). Catalysed by acetyl-CoA acyltransferase 1: ACAA1; sterol carrier protein 2: SCP2.

## Reaction sequence 5
(1) Acetyl-CoA => Malonyl-CoA. ATP + Acetyl-CoA + HCO3- <=> ADP + Orthophosphate + Malonyl-CoA (R00742, EC 6.4.1.2). Catalysed by acetyl-CoA carboxylase / biotin carboxylase 1: ACACA (104367527).
(2) Malonyl-CoA => Malonyl-[acyl-carrier protein]. Malonyl-CoA + Acyl-carrier protein <=> CoA + Malonyl-[acyl-carrier protein] (R01626, EC 2.3.1.39, 2.3.1.85). Catalysed by [acyl-carrier-protein] S-malonyltransferase: MCAT (104359937); fatty acid synthase, animal type: FASN.
(3) From the substrate of step 1: Acetyl-CoA => Acetyl-[acyl-carrier protein]. Acetyl-CoA + Acyl-carrier protein <=> CoA + Acetyl-[acyl-carrier protein] (R01624, EC 2.3.1.85). Catalysed by fatty acid synthase, animal type: FASN.
(4) Acetyl-[acyl-carrier protein] + Malonyl-[acyl-carrier protein] => Acetoacetyl-[acp]. Reaction R04355 (FASN, OXSM), as in step 1 of reaction sequence 1.

## Further reactions
  Hexadecanoic acid => Palmitoyl-CoA. ATP + Hexadecanoic acid + CoA <=> AMP + Palmitoyl-CoA + Diphosphate (R01280, EC 6.2.1.3). Catalysed by long-chain-fatty-acid---CoA ligase: ACSL3 (104355955), ACSL1 (104359545), ACSL4 (104361912), ACSL6 (104363817), ACSL5 (104366952); long-chain-fatty-acid---CoA ligase: ACSBG1 (104361009), ACSBG2 (104367623).
  Hexadecanoyl-[acp] => Hexadecanoic acid. Hexadecanoyl-[acp] + H2O <=> Acyl-carrier protein + Hexadecanoic acid (R01706, EC 2.3.1.85). Catalysed by fatty acid synthase, animal type: FASN.
  Hexadecanoyl-[acp] => 3-Oxostearoyl-[acp]. Hexadecanoyl-[acp] + Malonyl-[acyl-carrier protein] <=> 3-Oxostearoyl-[acp] + Acyl-carrier protein + CO2 (R07762, EC 2.3.1.179, 2.3.1.199). Catalysed by 3-oxoacyl-[acyl-carrier-protein] synthase II: OXSM; elongation of very long chain fatty acids protein 6: ELOVL6 (104358334).
  Palmitoyl-CoA => Hexadecanoic acid. Palmitoyl-CoA + H2O <=> CoA + Hexadecanoic acid (R01274, EC 3.1.2.22). Catalysed by palmitoyl-protein thioesterase: PPT1 (104360124).
  Palmitoyl-CoA => 3-Oxostearoyl-CoA. Malonyl-CoA + Palmitoyl-CoA <=> 3-Oxostearoyl-CoA + CoA + CO2 (R07758, EC 2.3.1.199). Catalysed by elongation of very long chain fatty acids protein 6: ELOVL6.
  3-Oxostearoyl-CoA => 3-Hydroxyoctadecanoyl-CoA. 3-Oxostearoyl-CoA + NADPH + H+ <=> 3-Hydroxyoctadecanoyl-CoA + NADP+ (R07759, EC 1.1.1.330). Catalysed by 17beta-estradiol 17-dehydrogenase / very-long-chain 3-oxoacyl-CoA reductase: HSD17B12 (116965826).
  3-Hydroxyoctadecanoyl-CoA => (2E)-Octadecenoyl-CoA. 3-Hydroxyoctadecanoyl-CoA <=> (2E)-Octadecenoyl-CoA + H2O (R07760, EC 4.2.1.134). Catalysed by very-long-chain (3R)-3-hydroxyacyl-CoA dehydratase: HACD1 (104357427), HACD2 (104361033), HACD4 (104367460), HACD3 (104369130).
  (2E)-Octadecenoyl-CoA => Stearoyl-CoA. (2E)-Octadecenoyl-CoA + NADPH + H+ <=> Stearoyl-CoA + NADP+ (R07761, EC 1.3.1.93). Catalysed by very-long-chain enoyl-CoA reductase: TECR (104358085).
  Links Stearoyl-CoA and Oleoyl-CoA. Stearoyl-CoA + 2 Ferrocytochrome b5 + Oxygen + 2 H+ <=> Oleoyl-CoA + 2 Ferricytochrome b5 + 2 H2O (R02222, EC 1.14.19.1). Catalysed by stearoyl-CoA desaturase (Delta-9 desaturase): SCD (104365932), SCD5 (104368983).
  Linoleoyl-CoA => gamma-Linolenoyl-CoA. Linoleoyl-CoA + 2 Ferrocytochrome b5 + Oxygen + 2 H+ <=> gamma-Linolenoyl-CoA + 2 Ferricytochrome b5 + 2 H2O (R03814, EC 1.14.19.3). Catalysed by acyl-CoA 6-desaturase (Delta-6 desaturase): FADS2 (104369427).
  (9Z,12Z,15Z)-Octadecatrienoyl-CoA => (6Z,9Z,12Z,15Z)-Octadecatetraenoyl-CoA. (9Z,12Z,15Z)-Octadecatrienoyl-CoA + 2 Ferrocytochrome b5 + Oxygen + 2 H+ <=> (6Z,9Z,12Z,15Z)-Octadecatetraenoyl-CoA + 2 Ferricytochrome b5 + 2 H2O (R07933, EC 1.14.19.3). Catalysed by acyl-CoA 6-desaturase (Delta-6 desaturase): FADS2.
  Oleoyl-CoA => (6Z,9Z)-Octadecadienoyl-CoA. Oleoyl-CoA + 2 Ferrocytochrome b5 + Oxygen + 2 H+ <=> (6Z,9Z)-Octadecadienoyl-CoA + 2 Ferricytochrome b5 + 2 H2O (R12167, EC 1.14.19.3). Catalysed by acyl-CoA 6-desaturase (Delta-6 desaturase): FADS2.
  L-Palmitoylcarnitine => Palmitoyl-CoA. Palmitoyl-CoA + L-Carnitine <=> CoA + L-Palmitoylcarnitine (R01923, EC 2.3.1.21). Catalysed by carnitine O-palmitoyltransferase 1, liver isoform: CPT1A (104363336); carnitine O-palmitoyltransferase 2: CPT2 (104363442).
  (9Z,12Z,15Z,18Z,21Z)-Tetracosapentaenoyl-CoA => (6Z,9Z,12Z,15Z,18Z,21Z)-Tetracosahexaenoyl-CoA. (9Z,12Z,15Z,18Z,21Z)-Tetracosapentaenoyl-CoA + 2 Ferrocytochrome b5 + Oxygen + 2 H+ <=> (6Z,9Z,12Z,15Z,18Z,21Z)-Tetracosahexaenoyl-CoA + 2 Ferricytochrome b5 + 2 H2O (R11110, EC 1.14.19.3). Catalysed by acyl-CoA 6-desaturase (Delta-6 desaturase): FADS2.
  (9Z,12Z,15Z,18Z)-Tetracosatetraenoyl-CoA => (6Z,9Z,12Z,15Z,18Z)-Tetracosapentaenoyl-CoA. (9Z,12Z,15Z,18Z)-Tetracosatetraenoyl-CoA + 2 Ferrocytochrome b5 + Oxygen + 2 H+ <=> (6Z,9Z,12Z,15Z,18Z)-Tetracosapentaenoyl-CoA + 2 Ferricytochrome b5 + 2 H2O (R11111, EC 1.14.19.3). Catalysed by acyl-CoA 6-desaturase (Delta-6 desaturase): FADS2.
  Icosenoyl-CoA => (8Z,11Z)-Icosadienoyl-CoA. Icosenoyl-CoA + 2 Ferrocytochrome b5 + Oxygen + 2 H+ <=> (8Z,11Z)-Icosadienoyl-CoA + 2 Ferricytochrome b5 + 2 H2O (R12168, EC 1.14.19.3). Catalysed by acyl-CoA 6-desaturase (Delta-6 desaturase): FADS2.
  (8Z,11Z)-Icosadienoyl-CoA => (5Z,8Z,11Z)-Icosatrienoyl-CoA. (8Z,11Z)-Icosadienoyl-CoA + 2 Ferrocytochrome b5 + Oxygen + 2 H+ <=> (5Z,8Z,11Z)-Icosatrienoyl-CoA + 2 Ferricytochrome b5 + 2 H2O (R12169, EC 1.14.19.44). Catalysed by acyl-CoA (8-3)-desaturase (Delta-5 desaturase): 104363221, 104368248, FADS1 (104368249).
  (11Z,14Z,17Z)-Icosatrienoyl-CoA => (8Z,11Z,14Z,17Z)-Icosatetraenoyl-CoA. (11Z,14Z,17Z)-Icosatrienoyl-CoA + 2 Ferrocytochrome b5 + Oxygen + 2 H+ <=> (8Z,11Z,14Z,17Z)-Icosatetraenoyl-CoA + 2 Ferricytochrome b5 + 2 H2O (R12170, EC 1.14.19.3). Catalysed by acyl-CoA 6-desaturase (Delta-6 desaturase): FADS2.
  (8Z,11Z,14Z,17Z)-Icosatetraenoyl-CoA => (5Z,8Z,11Z,14Z,17Z)-Icosapentaenoyl-CoA. (8Z,11Z,14Z,17Z)-Icosatetraenoyl-CoA + 2 Ferrocytochrome b5 + Oxygen + 2 H+ <=> (5Z,8Z,11Z,14Z,17Z)-Icosapentaenoyl-CoA + 2 Ferricytochrome b5 + 2 H2O (R11060, EC 1.14.19.44). Catalysed by acyl-CoA (8-3)-desaturase (Delta-5 desaturase): 104363221, 104368248, FADS1.
  (11Z,14Z)-Icosadienoyl-CoA => 8,11,14-Eicosatrienoyl-CoA. (11Z,14Z)-Icosadienoyl-CoA + 2 Ferrocytochrome b5 + Oxygen + 2 H+ <=> 8,11,14-Eicosatrienoyl-CoA + 2 Ferricytochrome b5 + 2 H2O (R12171, EC 1.14.19.3). Catalysed by acyl-CoA 6-desaturase (Delta-6 desaturase): FADS2.
  8,11,14-Eicosatrienoyl-CoA => Arachidonyl-CoA. 8,11,14-Eicosatrienoyl-CoA + 2 Ferrocytochrome b5 + Oxygen + 2 H+ <=> Arachidonyl-CoA + 2 Ferricytochrome b5 + 2 H2O (R11059, EC 1.14.19.44). Catalysed by acyl-CoA (8-3)-desaturase (Delta-5 desaturase): 104363221, 104368248, FADS1.
  Malonate => Malonyl-CoA. ATP + Malonate + CoA <=> AMP + Diphosphate + Malonyl-CoA (R12300, EC 6.2.1.76, 6.2.1.-). Catalysed by malonyl-CoA/methylmalonyl-CoA synthetase: ACSF3 (104357120).

## Other genes on the map
  ELOVL2 (104366846): elongation of very long chain fatty acids protein 2 isoform X1 [K10205; EC 2.3.1.199]
  ELOVL5 (104357586): elongation of very long chain fatty acids protein 5 [K10244; EC 2.3.1.199]
  ELOVL1 (104361477): elongation of very long chain fatty acids protein 1 [K10247; EC 2.3.1.199]
  ELOVL4 (104360148): elongation of very long chain fatty acids protein 4 [K10249; EC 2.3.1.199]
  104367355: LOW QUALITY PROTEIN: elongation of very long chain fatty acids protein 7-like [K10249; EC 2.3.1.199]
  ELOVL7 (104357178): elongation of very long chain fatty acids protein 7 [K10250; EC 2.3.1.199]

Name of this pathway: Fatty acid metabolism - Tyto alba (Barn owl)
KEGG pathway tala01212

## Modules complete in this genome
  beta-Oxidation, acyl-CoA synthesis (M00086)
  Fatty acid elongation in endoplasmic reticulum (M00415)
  Fatty acid biosynthesis, initiation (M00082)
  Fatty acid biosynthesis, elongation (M00083)
  Fatty acid elongation in mitochondria (M00085)
  beta-Oxidation (M00087)
  beta-Oxidation, peroxisome, VLCFA (M00861)
